A KEGG organism pathway
Organism: Rickettsia prowazekii Rp22 (Prokaryotes > Bacteria > Alphaproteobacteria > Rickettsia)
The steps and any description are KEGG's general ones. This genome's genes are matched to them by orthology.

## Reactions
L-Glutamate <=> Ammonia + 2-Oxoglutarate. L-Glutamate + NAD+ + H2O <=> 2-Oxoglutarate + Ammonia + NADH + H+ (R00243, EC 1.4.1.2). Catalysed by glutamate dehydrogenase: rpr22_CDS741.
L-Glutamate => L-Glutamine. ATP + L-Glutamate + Ammonia <=> ADP + Orthophosphate + L-Glutamine (R00253, EC 6.3.1.2). Catalysed by glutamine synthetase: glnA (rpr22_CDS480).
L-Aspartate <=> Oxaloacetate. L-Aspartate + 2-Oxoglutarate <=> Oxaloacetate + L-Glutamate (R00355, EC 2.6.1.1). Catalysed by aspartate aminotransferase: aatA (rpr22_CDS085).

The pathway described above: Alanine, aspartate and glutamate metabolism - Rickettsia prowazekii Rp22
KEGG pathway rpq00250
Class: Metabolism > Amino acid metabolism
